Biosynthesis of amino acids - Serratia fonticola GS2
KEGG pathway sfg01230
Organism: Serratia fonticola GS2 (Prokaryotes > Bacteria > Enterobacteria > Serratia)
Projected from a reference pathway through KEGG orthologs, so not all of it need apply to this organism.
Class: Pathway map

This map presents a modular architecture of the biosynthesis pathways of twenty amino acids, which may be viewed as consisting of the core part and its extensions. The core part is the KEGG module for conversion of three-carbon compounds from glyceraldehyde-3P to pyruvate, together with the pathways around serine and glycine. This KEGG module is the most conserved one in the KEGG MODULE database and is found in almost all the completely sequenced genomes. The extensions are the pathways containing the reaction modules RM001, RM033, RM032, and RM002 for biosynthesis of branched-chain amino acids (left) and basic amino acids (bottom), and the pathways for biosynthesis of histidine and aromatic amino acids (top right). It is interesting to note that the so-called essential amino acids that cannot be synthesized in human and other organisms generally appear in these extensions. Furthermore, the bottom extension of basic amino acids appears to be most divergent containing multiple pathways for lysine biosynthesis and multiple gene sets for arginine biosynthesis.

Valine/isoleucine biosynthesis, pyruvate => valine / 2-oxobutanoate => isoleucine (module M00019, complete in this genome)
(1) Pyruvate => (S)-2-Acetolactate. (S)-2-Acetolactate + CO2 <=> 2 Pyruvate (R00226, EC 2.2.1.6). Catalysed by acetolactate synthase I/II/III large subunit: AV650_01575, AV650_04155, AV650_07490, AV650_07555, AV650_25285; acetolactate synthase I/III small subunit: AV650_07485, ilvH (AV650_07560); acetolactate synthase II small subunit: ilvM (AV650_04160).
(2) (S)-2-Acetolactate <=> 3-Hydroxy-3-methyl-2-oxobutanoic acid (R05071, EC 1.1.1.86). Catalysed by ketol-acid reductoisomerase: AV650_04190.
(3) 3-Hydroxy-3-methyl-2-oxobutanoic acid => (R)-2,3-Dihydroxy-3-methylbutanoate. (R)-2,3-Dihydroxy-3-methylbutanoate + NADP+ <=> 3-Hydroxy-3-methyl-2-oxobutanoic acid + NADPH + H+ (R04440, EC 1.1.1.86). Catalysed by ketol-acid reductoisomerase: AV650_04190.
- Alternative to steps 2-3: (S)-2-Acetolactate => (R)-2,3-Dihydroxy-3-methylbutanoate. (R)-2,3-Dihydroxy-3-methylbutanoate + NADP+ <=> (S)-2-Acetolactate + NADPH + H+ (R04439, EC 1.1.1.86). Catalysed by ketol-acid reductoisomerase: AV650_04190.
(4) (R)-2,3-Dihydroxy-3-methylbutanoate => 3-Methyl-2-oxobutanoic acid. (R)-2,3-Dihydroxy-3-methylbutanoate <=> 3-Methyl-2-oxobutanoic acid + H2O (R04441, EC 4.2.1.9). Catalysed by dihydroxy-acid dehydratase: AV650_04170.
(5) 3-Methyl-2-oxobutanoic acid <=> L-Valine. L-Valine + 2-Oxoglutarate <=> 3-Methyl-2-oxobutanoic acid + L-Glutamate (R01214, EC 2.6.1.42). Catalysed by branched-chain amino acid aminotransferase: AV650_04165.
(6) New starting compound: 2-Oxobutanoate => (S)-2-Aceto-2-hydroxybutanoate. Pyruvate + 2-Oxobutanoate <=> (S)-2-Aceto-2-hydroxybutanoate + CO2 (R08648, EC 2.2.1.6). Catalysed by acetolactate synthase I/II/III large subunit: AV650_01575, AV650_04155, AV650_07490, AV650_07555, AV650_25285; acetolactate synthase I/III small subunit: AV650_07485, ilvH; acetolactate synthase II small subunit: ilvM.
(7) (S)-2-Aceto-2-hydroxybutanoate <=> (R)-3-Hydroxy-3-methyl-2-oxopentanoate (R05069, EC 1.1.1.86). Catalysed by ketol-acid reductoisomerase: AV650_04190.
(8) (R)-3-Hydroxy-3-methyl-2-oxopentanoate => (R)-2,3-Dihydroxy-3-methylpentanoate. (R)-2,3-Dihydroxy-3-methylpentanoate + NADP+ <=> (R)-3-Hydroxy-3-methyl-2-oxopentanoate + NADPH + H+ (R05068, EC 1.1.1.86). Catalysed by ketol-acid reductoisomerase: AV650_04190.
(9) (R)-2,3-Dihydroxy-3-methylpentanoate => (S)-3-Methyl-2-oxopentanoic acid. (R)-2,3-Dihydroxy-3-methylpentanoate <=> (S)-3-Methyl-2-oxopentanoic acid + H2O (R05070, EC 4.2.1.9). Catalysed by dihydroxy-acid dehydratase: AV650_04170.
(10) (S)-3-Methyl-2-oxopentanoic acid <=> L-Isoleucine. L-Isoleucine + 2-Oxoglutarate <=> (S)-3-Methyl-2-oxopentanoic acid + L-Glutamate (R02199, EC 2.6.1.42). Catalysed by branched-chain amino acid aminotransferase: AV650_04165.

Lysine biosynthesis, succinyl-DAP pathway, aspartate => lysine (module M00016, complete in this genome)
(1) L-Aspartate => 4-Phospho-L-aspartate. ATP + L-Aspartate <=> ADP + 4-Phospho-L-aspartate (R00480, EC 2.7.2.4). Catalysed by aspartate kinase: AV650_00860, AV650_16690, AV650_27700; bifunctional aspartokinase / homoserine dehydrogenase 1: thrA (AV650_07270); bifunctional aspartokinase / homoserine dehydrogenase 2: metL (AV650_03975).
(2) 4-Phospho-L-aspartate => L-Aspartate 4-semialdehyde. L-Aspartate 4-semialdehyde + Orthophosphate + NADP+ <=> 4-Phospho-L-aspartate + NADPH + H+ (R02291, EC 1.2.1.11). Catalysed by aspartate-semialdehyde dehydrogenase: AV650_04525.
(3) L-Aspartate 4-semialdehyde => (2S,4S)-4-Hydroxy-2,3,4,5-tetrahydrodipicolinate. L-Aspartate 4-semialdehyde + Pyruvate <=> (2S,4S)-4-Hydroxy-2,3,4,5-tetrahydrodipicolinate + H2O (R10147, EC 4.3.3.7). Catalysed by 4-hydroxy-tetrahydrodipicolinate synthase: AV650_16115, AV650_23000.
(4) (2S,4S)-4-Hydroxy-2,3,4,5-tetrahydrodipicolinate => 2,3,4,5-Tetrahydrodipicolinate. 2,3,4,5-Tetrahydrodipicolinate + NAD+ + H2O <=> (2S,4S)-4-Hydroxy-2,3,4,5-tetrahydrodipicolinate + NADH + H+ (R04198, EC 1.17.1.8). Catalysed by 4-hydroxy-tetrahydrodipicolinate reductase: AV650_07365. Alternatively: 2,3,4,5-Tetrahydrodipicolinate + NADP+ + H2O <=> (2S,4S)-4-Hydroxy-2,3,4,5-tetrahydrodipicolinate + NADPH + H+ (R04199, EC 1.17.1.8). Catalysed by 4-hydroxy-tetrahydrodipicolinate reductase: AV650_07365.
(5) 2,3,4,5-Tetrahydrodipicolinate => N-Succinyl-2-L-amino-6-oxoheptanedioate. Succinyl-CoA + 2,3,4,5-Tetrahydrodipicolinate + H2O <=> CoA + N-Succinyl-2-L-amino-6-oxoheptanedioate (R04365, EC 2.3.1.117). Catalysed by 2,3,4,5-tetrahydropyridine-2,6-dicarboxylate N-succinyltransferase: dapD (AV650_24520).
(6) N-Succinyl-2-L-amino-6-oxoheptanedioate => N-Succinyl-LL-2,6-diaminoheptanedioate. N-Succinyl-LL-2,6-diaminoheptanedioate + 2-Oxoglutarate <=> N-Succinyl-2-L-amino-6-oxoheptanedioate + L-Glutamate (R04475, EC 2.6.1.17). Catalysed by acetylornithine/N-succinyldiaminopimelate aminotransferase: argD (AV650_04880).
(7) N-Succinyl-LL-2,6-diaminoheptanedioate => LL-2,6-Diaminoheptanedioate. N-Succinyl-LL-2,6-diaminoheptanedioate + H2O <=> Succinate + LL-2,6-Diaminoheptanedioate (R02734, EC 3.5.1.18). Catalysed by succinyl-diaminopimelate desuccinylase: AV650_22960.
(8) LL-2,6-Diaminoheptanedioate <=> meso-2,6-Diaminoheptanedioate (R02735, EC 5.1.1.7). Catalysed by diaminopimelate epimerase: dapF (AV650_01655).
(9) meso-2,6-Diaminoheptanedioate => L-Lysine. meso-2,6-Diaminoheptanedioate <=> L-Lysine + CO2 (R00451, EC 4.1.1.20). Catalysed by diaminopimelate decarboxylase: AV650_19465, AV650_24770.

Methionine biosynthesis, aspartate => homoserine => methionine (module M00017, complete in this genome)
(1) L-Aspartate => 4-Phospho-L-aspartate. Reaction R00480 (AV650_00860, AV650_16690, AV650_27700, thrA, metL), as in step 1 of module M00016.
(2) 4-Phospho-L-aspartate => L-Aspartate 4-semialdehyde. Reaction R02291 (AV650_04525), as in step 2 of module M00016.
(3) L-Aspartate 4-semialdehyde => L-Homoserine. L-Homoserine + NAD+ <=> L-Aspartate 4-semialdehyde + NADH + H+ (R01773, EC 1.1.1.3). Catalysed by bifunctional aspartokinase / homoserine dehydrogenase 1: thrA; bifunctional aspartokinase / homoserine dehydrogenase 2: metL. Alternatively: L-Homoserine + NADP+ <=> L-Aspartate 4-semialdehyde + NADPH + H+ (R01775, EC 1.1.1.3). Catalysed by bifunctional aspartokinase / homoserine dehydrogenase 1: thrA; bifunctional aspartokinase / homoserine dehydrogenase 2: metL.
(4) L-Homoserine => O-Succinyl-L-homoserine. Succinyl-CoA + L-Homoserine <=> CoA + O-Succinyl-L-homoserine (R01777, EC 2.3.1.46). Catalysed by homoserine O-succinyltransferase/O-acetyltransferase: AV650_00960, AV650_27800.
(5) O-Succinyl-L-homoserine => L-Cystathionine. O-Succinyl-L-homoserine + L-Cysteine <=> L-Cystathionine + Succinate (R03260, EC 2.5.1.48). Catalysed by cystathionine gamma-synthase: AV650_03970.
(6) From the product of step 3: L-Homoserine => O-Phospho-L-homoserine. ATP + L-Homoserine <=> ADP + O-Phospho-L-homoserine (R01771, EC 2.7.1.39). Catalysed by homoserine kinase: AV650_07275.
(7) O-Phospho-L-homoserine => L-Cystathionine. Reaction R13363. No gene is listed for this step.
(8) L-Cystathionine => L-Homocysteine. L-Cystathionine + H2O <=> L-Homocysteine + Ammonia + Pyruvate (R01286, EC 4.4.1.13). Catalysed by cysteine-S-conjugate beta-lyase: AV650_06205, AV650_16710; cysteine-S-conjugate beta-lyase: AV650_11715, AV650_16295.
(9) L-Homocysteine => L-Methionine. 5-Methyltetrahydrofolate + L-Homocysteine <=> Tetrahydrofolate + L-Methionine (R00946, EC 2.1.1.13). Catalysed by 5-methyltetrahydrofolate--homocysteine methyltransferase: metH (AV650_00925), metH (AV650_27765). Alternatively: 5-Methyltetrahydropteroyltri-L-glutamate + L-Homocysteine <=> Tetrahydropteroyltri-L-glutamate + L-Methionine (R04405, EC 2.1.1.14). Catalysed by 5-methyltetrahydropteroyltriglutamate--homocysteine methyltransferase: AV650_01375.

Histidine biosynthesis, PRPP => histidine (module M00026, complete in this genome)
(1) 5-Phospho-alpha-D-ribose 1-diphosphate => 1-(5-Phospho-D-ribosyl)-ATP. 1-(5-Phospho-D-ribosyl)-ATP + Diphosphate <=> ATP + 5-Phospho-alpha-D-ribose 1-diphosphate (R01071, EC 2.4.2.17). Catalysed by ATP phosphoribosyltransferase: hisG (AV650_12820).
(2) 1-(5-Phospho-D-ribosyl)-ATP => Phosphoribosyl-AMP. 1-(5-Phospho-D-ribosyl)-ATP + H2O <=> Phosphoribosyl-AMP + Diphosphate (R04035, EC 3.6.1.31). Catalysed by phosphoribosyl-AMP cyclohydrolase / phosphoribosyl-ATP pyrophosphohydrolase: AV650_12785.
(3) Phosphoribosyl-AMP => 5-(5-Phospho-D-ribosylaminoformimino)-1-(5-phosphoribosyl)-imidazole-4-carboxamide. Phosphoribosyl-AMP + H2O <=> 5-(5-Phospho-D-ribosylaminoformimino)-1-(5-phosphoribosyl)-imidazole-4-carboxamide (R04037, EC 3.5.4.19). Catalysed by phosphoribosyl-AMP cyclohydrolase / phosphoribosyl-ATP pyrophosphohydrolase: AV650_12785.
(4) 5-(5-Phospho-D-ribosylaminoformimino)-1-(5-phosphoribosyl)-imidazole-4-carboxamide <=> N-(5'-Phospho-D-1'-ribulosylformimino)-5-amino-1-(5''-phospho-D-ribosyl)-4-imidazolecarboxamide (R04640, EC 5.3.1.16). Catalysed by phosphoribosylformimino-5-aminoimidazole carboxamide ribotide isomerase: AV650_12795.
(5) N-(5'-Phospho-D-1'-ribulosylformimino)-5-amino-1-(5''-phospho-D-ribosyl)-4-imidazolecarboxamide => D-erythro-1-(Imidazol-4-yl)glycerol 3-phosphate. N-(5'-Phospho-D-1'-ribulosylformimino)-5-amino-1-(5''-phospho-D-ribosyl)-4-imidazolecarboxamide + L-Glutamine <=> D-erythro-1-(Imidazol-4-yl)glycerol 3-phosphate + 1-(5'-Phosphoribosyl)-5-amino-4-imidazolecarboxamide + L-Glutamate (R04558, EC 4.3.2.10). Catalysed by imidazole glycerol-phosphate synthase subunit HisF: AV650_12790; imidazole glycerol-phosphate synthase subunit HisH: hisH (AV650_12800).
(6) D-erythro-1-(Imidazol-4-yl)glycerol 3-phosphate => 3-(Imidazol-4-yl)-2-oxopropyl phosphate. D-erythro-1-(Imidazol-4-yl)glycerol 3-phosphate <=> 3-(Imidazol-4-yl)-2-oxopropyl phosphate + H2O (R03457, EC 4.2.1.19). Catalysed by imidazoleglycerol-phosphate dehydratase / histidinol-phosphatase: AV650_12805.
(7) 3-(Imidazol-4-yl)-2-oxopropyl phosphate => L-Histidinol phosphate. L-Histidinol phosphate + 2-Oxoglutarate <=> 3-(Imidazol-4-yl)-2-oxopropyl phosphate + L-Glutamate (R03243, EC 2.6.1.9). Catalysed by histidinol-phosphate aminotransferase: AV650_12810.
(8) L-Histidinol phosphate => L-Histidinol. L-Histidinol phosphate + H2O <=> L-Histidinol + Orthophosphate (R03013, EC 3.1.3.15). Catalysed by imidazoleglycerol-phosphate dehydratase / histidinol-phosphatase: AV650_12805.
(9) L-Histidinol => L-Histidinal. L-Histidinol + NAD+ <=> L-Histidinal + NADH + H+ (R03012, EC 1.1.1.23). Catalysed by histidinol dehydrogenase: hisD (AV650_12815).
(10) L-Histidinal => L-Histidine. L-Histidinal + H2O + NAD+ <=> L-Histidine + NADH + H+ (R01163, EC 1.1.1.23). Catalysed by histidinol dehydrogenase: hisD.

Shikimate pathway, phosphoenolpyruvate + erythrose-4P => chorismate (module M00022, complete in this genome)
(1) Phosphoenolpyruvate + D-Erythrose 4-phosphate => 2-Dehydro-3-deoxy-D-arabino-heptonate 7-phosphate. Phosphoenolpyruvate + D-Erythrose 4-phosphate + H2O <=> 2-Dehydro-3-deoxy-D-arabino-heptonate 7-phosphate + Orthophosphate (R01826, EC 2.5.1.54). Catalysed by 3-deoxy-7-phosphoheptulonate synthase: AV650_08740, AV650_11370, AV650_15865.
(2) 2-Dehydro-3-deoxy-D-arabino-heptonate 7-phosphate => 3-Dehydroquinate. 2-Dehydro-3-deoxy-D-arabino-heptonate 7-phosphate <=> 3-Dehydroquinate + Orthophosphate (R03083, EC 4.2.3.4). Catalysed by 3-dehydroquinate synthase: aroB (AV650_04750).
(3) 3-Dehydroquinate => 3-Dehydroshikimate. 3-Dehydroquinate <=> 3-Dehydroshikimate + H2O (R03084, EC 4.2.1.10). Catalysed by 3-dehydroquinate dehydratase I: AV650_09340; 3-dehydroquinate dehydratase II: AV650_00550, AV650_27390.
(4) 3-Dehydroshikimate => Shikimate. Reaction R02413. No gene is listed for this step.
(5) Shikimate => Shikimate 3-phosphate. ATP + Shikimate <=> ADP + Shikimate 3-phosphate (R02412, EC 2.7.1.71). Catalysed by shikimate kinase: aroK (AV650_04745), AV650_09545.
(6) Shikimate 3-phosphate => 5-O-(1-Carboxyvinyl)-3-phosphoshikimate. Phosphoenolpyruvate + Shikimate 3-phosphate <=> Orthophosphate + 5-O-(1-Carboxyvinyl)-3-phosphoshikimate (R03460, EC 2.5.1.19). Catalysed by 3-phosphoshikimate 1-carboxyvinyltransferase: AV650_13270.
(7) 5-O-(1-Carboxyvinyl)-3-phosphoshikimate => Chorismate. 5-O-(1-Carboxyvinyl)-3-phosphoshikimate <=> Chorismate + Orthophosphate (R01714, EC 4.2.3.5). Catalysed by chorismate synthase: AV650_21890.

Tryptophan biosynthesis, chorismate => tryptophan (module M00023, complete in this genome)
(1) Chorismate => Anthranilate. Chorismate + Ammonia <=> Anthranilate + Pyruvate + H2O (R00985, EC 4.1.3.27). Catalysed by anthranilate synthase component I: AV650_17880; anthranilate synthase component II: AV650_17885. Alternatively: Chorismate + L-Glutamine <=> Anthranilate + Pyruvate + L-Glutamate (R00986, EC 4.1.3.27). Catalysed by anthranilate synthase component I: AV650_17880; anthranilate synthase component II: AV650_17885.
(2) Anthranilate => N-(5-Phospho-D-ribosyl)anthranilate. N-(5-Phospho-D-ribosyl)anthranilate + Diphosphate <=> Anthranilate + 5-Phospho-alpha-D-ribose 1-diphosphate (R01073, EC 2.4.2.18). Catalysed by anthranilate phosphoribosyltransferase: AV650_17890.
(3) N-(5-Phospho-D-ribosyl)anthranilate <=> 1-(2-Carboxyphenylamino)-1-deoxy-D-ribulose 5-phosphate (R03509, EC 5.3.1.24). Catalysed by indole-3-glycerol phosphate synthase / phosphoribosylanthranilate isomerase: AV650_17895.
(4) 1-(2-Carboxyphenylamino)-1-deoxy-D-ribulose 5-phosphate => Indoleglycerol phosphate. 1-(2-Carboxyphenylamino)-1-deoxy-D-ribulose 5-phosphate <=> Indoleglycerol phosphate + CO2 + H2O (R03508, EC 4.1.1.48). Catalysed by indole-3-glycerol phosphate synthase / phosphoribosylanthranilate isomerase: AV650_17895.
(5) Indoleglycerol phosphate => L-Tryptophan. L-Serine + Indoleglycerol phosphate <=> L-Tryptophan + D-Glyceraldehyde 3-phosphate + H2O (R02722, EC 4.2.1.20). Catalysed by tryptophan synthase alpha chain: AV650_17905; tryptophan synthase beta chain: AV650_17900.

Glycolysis, core module involving three-carbon compounds (module M00002, complete in this genome)
(1) Glycerone phosphate <=> D-Glyceraldehyde 3-phosphate. D-Glyceraldehyde 3-phosphate <=> Glycerone phosphate (R01015, EC 5.3.1.1). Catalysed by triosephosphate isomerase (TIM): AV650_03875.
(2) D-Glyceraldehyde 3-phosphate <=> 3-Phospho-D-glyceroyl phosphate. D-Glyceraldehyde 3-phosphate + Orthophosphate + NAD+ <=> 3-Phospho-D-glyceroyl phosphate + NADH + H+ (R01061, EC 1.2.1.12). Catalysed by glyceraldehyde 3-phosphate dehydrogenase (phosphorylating): AV650_18205, AV650_20060.
(3) 3-Phospho-D-glyceroyl phosphate <=> 3-Phospho-D-glycerate. ATP + 3-Phospho-D-glycerate <=> ADP + 3-Phospho-D-glyceroyl phosphate (R01512, EC 2.7.2.3). Catalysed by phosphoglycerate kinase: AV650_25175.
(4) 3-Phospho-D-glycerate <=> 2-Phospho-D-glycerate. 2-Phospho-D-glycerate <=> 3-Phospho-D-glycerate (R01518, EC 5.4.2.11, 5.4.2.12). Catalysed by 2,3-bisphosphoglycerate-dependent phosphoglycerate mutase: gpmA (AV650_11385); 2,3-bisphosphoglycerate-independent phosphoglycerate mutase: AV650_03605; 2,3-bisphosphoglycerate-dependent phosphoglycerate mutase: AV650_07245.
(5) 2-Phospho-D-glycerate <=> Phosphoenolpyruvate. 2-Phospho-D-glycerate <=> Phosphoenolpyruvate + H2O (R00658, EC 4.2.1.11). Catalysed by enolase 1/2/3: eno (AV650_07930).
(6) Phosphoenolpyruvate => Pyruvate. ATP + Pyruvate <=> ADP + Phosphoenolpyruvate (R00200, EC 2.7.1.40). Catalysed by pyruvate kinase: AV650_15940, AV650_18450.

Ornithine biosynthesis, glutamate => ornithine (module M00028, complete in this genome)
(1) L-Glutamate => N-Acetyl-L-glutamate. Acetyl-CoA + L-Glutamate <=> CoA + N-Acetyl-L-glutamate (R00259, EC 2.3.1.1). Catalysed by amino-acid N-acetyltransferase: AV650_24665.
(2) N-Acetyl-L-glutamate => N-Acetyl-L-glutamate 5-phosphate. ATP + N-Acetyl-L-glutamate <=> ADP + N-Acetyl-L-glutamate 5-phosphate (R02649, EC 2.7.2.8). Catalysed by acetylglutamate kinase: AV650_04010.
(3) N-Acetyl-L-glutamate 5-phosphate => N-Acetyl-L-glutamate 5-semialdehyde. N-Acetyl-L-glutamate 5-semialdehyde + Orthophosphate + NADP+ <=> N-Acetyl-L-glutamate 5-phosphate + NADPH + H+ (R03443, EC 1.2.1.38). Catalysed by N-acetyl-gamma-glutamyl-phosphate reductase: AV650_04005.
(4) N-Acetyl-L-glutamate 5-semialdehyde => N-Acetylornithine. N-Acetylornithine + 2-Oxoglutarate <=> N-Acetyl-L-glutamate 5-semialdehyde + L-Glutamate (R02283, EC 2.6.1.11). Catalysed by acetylornithine/N-succinyldiaminopimelate aminotransferase: argD.
(5) N-Acetylornithine => L-Ornithine. N-Acetylornithine + H2O <=> Acetate + L-Ornithine (R00669, EC 3.5.1.16). Catalysed by acetylornithine deacetylase: AV650_04000.

Pentose phosphate pathway, non-oxidative phase, fructose-6P => ribose-5P (module M00007, complete in this genome)
(1) D-Fructose 6-phosphate + D-Glyceraldehyde 3-phosphate <=> D-Erythrose 4-phosphate + D-Xylulose 5-phosphate (R01067, EC 2.2.1.1). Catalysed by transketolase: AV650_17805, AV650_17810, AV650_21375, AV650_21380, AV650_25275.
(2) D-Erythrose 4-phosphate + D-Fructose 6-phosphate <=> Sedoheptulose 7-phosphate + D-Glyceraldehyde 3-phosphate. Sedoheptulose 7-phosphate + D-Glyceraldehyde 3-phosphate <=> D-Erythrose 4-phosphate + D-Fructose 6-phosphate (R08575, EC 2.2.1.2). Catalysed by transaldolase: AV650_07295, AV650_22845.
(3) Sedoheptulose 7-phosphate + D-Glyceraldehyde 3-phosphate <=> D-Ribose 5-phosphate + D-Xylulose 5-phosphate (R01641, EC 2.2.1.1). Catalysed by transketolase: AV650_17805, AV650_17810, AV650_21375, AV650_21380, AV650_25275.
(4) D-Xylulose 5-phosphate <=> D-Ribulose 5-phosphate. D-Ribulose 5-phosphate <=> D-Xylulose 5-phosphate (R01529, EC 5.1.3.1). Catalysed by ribulose-phosphate 3-epimerase: AV650_04765.
(5) D-Ribulose 5-phosphate <=> D-Ribose 5-phosphate. D-Ribose 5-phosphate <=> D-Ribulose 5-phosphate (R01056, EC 5.3.1.6). Catalysed by ribose 5-phosphate isomerase A: AV650_25125; ribose 5-phosphate isomerase B: AV650_22840.

Serine biosynthesis, glycerate-3P => serine (module M00020, complete in this genome)
(1) 3-Phospho-D-glycerate <=> 3-Phosphonooxypyruvate. 3-Phospho-D-glycerate + NAD+ <=> 3-Phosphonooxypyruvate + NADH + H+ (R01513, EC 1.1.1.95). Catalysed by D-3-phosphoglycerate dehydrogenase / 2-oxoglutarate reductase: AV650_25120.
(2) 3-Phosphonooxypyruvate <=> O-Phospho-L-serine. O-Phospho-L-serine + 2-Oxoglutarate <=> 3-Phosphonooxypyruvate + L-Glutamate (R04173, EC 2.6.1.52). Catalysed by phosphoserine aminotransferase: AV650_13265.
(3) O-Phospho-L-serine => L-Serine. O-Phospho-L-serine + H2O <=> L-Serine + Orthophosphate (R00582, EC 3.1.3.3). Catalysed by phosphoserine phosphatase: serB (AV650_06910).

Phenylalanine biosynthesis, chorismate => phenylpyruvate => phenylalanine (module M00024, complete in this genome)
(1) Chorismate <=> Prephenate (R01715, EC 5.4.99.5). Catalysed by chorismate mutase / prephenate dehydratase: pheA (AV650_08750); chorismate mutase / prephenate dehydrogenase: tyrA (AV650_08745).
(2) Prephenate => Phenylpyruvate. Prephenate <=> Phenylpyruvate + H2O + CO2 (R01373, EC 4.2.1.51, 4.2.1.91). Catalysed by cyclohexadienyl dehydratase: AV650_00735, AV650_27575; chorismate mutase / prephenate dehydratase: pheA.
(3) Phenylpyruvate => L-Phenylalanine. L-Phenylalanine + 2-Oxoglutarate <=> Phenylpyruvate + L-Glutamate (R00694, EC 2.6.1.1, 2.6.1.57, 2.6.1.9). Catalysed by aspartate aminotransferase: AV650_13380; histidinol-phosphate aminotransferase: AV650_12810; aromatic-amino-acid transaminase: AV650_00725, AV650_20010, AV650_27565.

Tyrosine biosynthesis, chorismate => HPP => tyrosine (module M00025, complete in this genome)
(1) Chorismate => Prephenate. Reaction R01715 (pheA, tyrA), as in step 1 of module M00024.
(2) Prephenate => 3-(4-Hydroxyphenyl)pyruvate. Prephenate + NAD+ <=> 3-(4-Hydroxyphenyl)pyruvate + CO2 + NADH + H+ (R01728, EC 1.3.1.12). Catalysed by chorismate mutase / prephenate dehydrogenase: tyrA.
(3) 3-(4-Hydroxyphenyl)pyruvate => L-Tyrosine. L-Tyrosine + 2-Oxoglutarate <=> 3-(4-Hydroxyphenyl)pyruvate + L-Glutamate (R00734, EC 2.6.1.1, 2.6.1.57, 2.6.1.9). Catalysed by aspartate aminotransferase: AV650_13380; histidinol-phosphate aminotransferase: AV650_12810; aromatic-amino-acid transaminase: AV650_00725, AV650_20010, AV650_27565.

Citrate cycle, first carbon oxidation, oxaloacetate => 2-oxoglutarate (module M00010, complete in this genome)
(1) Oxaloacetate + Acetyl-CoA => Citrate. Citrate + CoA <=> Acetyl-CoA + H2O + Oxaloacetate (R00351, EC 2.3.3.1). Catalysed by citrate synthase: gltA (AV650_11230).
(2) Citrate => Isocitrate. Citrate <=> cis-Aconitate + H2O (R01325, EC 4.2.1.3). Catalysed by aconitate hydratase: AV650_17830; aconitate hydratase 2 / 2-methylisocitrate dehydratase: AV650_25605. Then: Isocitrate <=> cis-Aconitate + H2O (R01900, EC 4.2.1.3). Catalysed by aconitate hydratase: AV650_17830; aconitate hydratase 2 / 2-methylisocitrate dehydratase: AV650_25605. Alternatively: Citrate <=> Isocitrate (R01324, EC 4.2.1.3). Catalysed by aconitate hydratase: AV650_17830; aconitate hydratase 2 / 2-methylisocitrate dehydratase: AV650_25605.
(3) Isocitrate => 2-Oxoglutarate. Isocitrate + NADP+ <=> Oxalosuccinate + NADPH + H+ (R01899, EC 1.1.1.42). Catalysed by isocitrate dehydrogenase: AV650_14935. Then: Oxalosuccinate <=> 2-Oxoglutarate + CO2 (R00268, EC 1.1.1.42). Catalysed by isocitrate dehydrogenase: AV650_14935. Alternatively: Isocitrate + NADP+ <=> 2-Oxoglutarate + CO2 + NADPH + H+ (R00267, EC 1.1.1.42). Catalysed by isocitrate dehydrogenase: AV650_14935.

Proline biosynthesis, glutamate => proline (module M00015, complete in this genome)
(1) L-Glutamate => L-Glutamyl 5-phosphate. ATP + L-Glutamate <=> ADP + L-Glutamyl 5-phosphate (R00239, EC 2.7.2.11). Catalysed by glutamate 5-kinase: AV650_09185.
(2) L-Glutamyl 5-phosphate => L-Glutamate 5-semialdehyde. L-Glutamate 5-semialdehyde + Orthophosphate + NADP+ <=> L-Glutamyl 5-phosphate + NADPH + H+ (R03313, EC 1.2.1.41). Catalysed by glutamate-5-semialdehyde dehydrogenase: AV650_09190.
(3) L-Glutamate 5-semialdehyde => (S)-1-Pyrroline-5-carboxylate. L-Glutamate 5-semialdehyde <=> (S)-1-Pyrroline-5-carboxylate + H2O (R03314). Non-enzymatic.
(4) (S)-1-Pyrroline-5-carboxylate => L-Proline. L-Proline + NADP+ <=> (S)-1-Pyrroline-5-carboxylate + NADPH + H+ (R01251, EC 1.5.1.2). Catalysed by pyrroline-5-carboxylate reductase: AV650_25815.

Arginine biosynthesis, ornithine => arginine (module M00844, complete in this genome)
(1) Carbamoyl phosphate + L-Ornithine => L-Citrulline. Carbamoyl phosphate + L-Ornithine <=> Orthophosphate + L-Citrulline (R01398, EC 2.1.3.3). Catalysed by ornithine carbamoyltransferase: AV650_06255.
(2) L-Citrulline + L-Aspartate => N-(L-Arginino)succinate. ATP + L-Citrulline + L-Aspartate <=> AMP + Diphosphate + N-(L-Arginino)succinate (R01954, EC 6.3.4.5). Catalysed by argininosuccinate synthase: AV650_04015.
(3) N-(L-Arginino)succinate => L-Arginine + Fumarate. N-(L-Arginino)succinate <=> Fumarate + L-Arginine (R01086, EC 4.3.2.1). Catalysed by argininosuccinate lyase: AV650_04020.

Cysteine biosynthesis, serine => cysteine (module M00021, complete in this genome)
(1) L-Serine => O-Acetyl-L-serine. L-Serine + Acetyl-CoA <=> O-Acetyl-L-serine + CoA (R00586, EC 2.3.1.30). Catalysed by serine O-acetyltransferase: cysE (AV650_03630).
(2) O-Acetyl-L-serine + Hydrogen sulfide => L-Cysteine. O-Acetyl-L-serine + Hydrogen sulfide <=> L-Cysteine + Acetate (R00897, EC 2.5.1.47). Catalysed by cysteine synthase: AV650_09900, AV650_22650.

Isoleucine biosynthesis, pyruvate => 2-oxobutanoate (module M00535, partly present)
(1) Pyruvate => (R)-2-Methylmalate. Reaction R07399. No gene is listed for this step.
(2) (R)-2-Methylmalate => 2-Methylmaleate. (R)-2-Methylmalate <=> 2-Methylmaleate + H2O (R03896, EC 4.2.1.35). Catalysed by 3-isopropylmalate/(R)-2-methylmalate dehydratase large subunit: AV650_07530; 3-isopropylmalate/(R)-2-methylmalate dehydratase small subunit: leuD (AV650_07525).
(3) 2-Methylmaleate => D-erythro-3-Methylmalate. 2-Methylmaleate + H2O <=> D-erythro-3-Methylmalate (R03898, EC 4.2.1.35). Catalysed by 3-isopropylmalate/(R)-2-methylmalate dehydratase large subunit: AV650_07530; 3-isopropylmalate/(R)-2-methylmalate dehydratase small subunit: leuD.
(4) D-erythro-3-Methylmalate => 2-Oxobutanoate. 2-Oxobutanoate + CO2 + NADH + H+ <=> D-erythro-3-Methylmalate + NAD+ (R00994, EC 1.1.1.85). Catalysed by 3-isopropylmalate dehydrogenase: AV650_07535.

Cysteine biosynthesis, methionine => cysteine (module M00609, partly present)
(1) L-Methionine => S-Adenosyl-L-methionine. Orthophosphate + Diphosphate + S-Adenosyl-L-methionine <=> ATP + L-Methionine + H2O (R00177, EC 2.5.1.6). Catalysed by S-adenosylmethionine synthetase: AV650_25390.
(2) S-Adenosyl-L-methionine => S-Adenosyl-L-homocysteine. Reaction R10404. No gene is listed for this step.
(3) S-Adenosyl-L-homocysteine => S-Ribosyl-L-homocysteine. S-Adenosyl-L-homocysteine + H2O <=> S-Ribosyl-L-homocysteine + Adenine (R00194, EC 3.2.2.9). Catalysed by adenosylhomocysteine nucleosidase: AV650_07860.
(4) S-Ribosyl-L-homocysteine => L-Homocysteine. S-Ribosyl-L-homocysteine <=> (S)-4,5-Dihydroxypentane-2,3-dione + L-Homocysteine (R01291, EC 4.4.1.21). Catalysed by S-ribosylhomocysteine lyase: AV650_08665.
(5) L-Homocysteine => L-Cystathionine. Reaction R10305. No gene is listed for this step.
(6) L-Cystathionine => L-Cysteine. Reaction R01001. No gene is listed for this step.

Formaldehyde assimilation, ribulose monophosphate pathway (module M00345, partly present)
(1) D-Ribulose 5-phosphate + Formaldehyde <=> D-arabino-Hex-3-ulose 6-phosphate. Reaction R05338. No gene is listed for this step.
(2) D-arabino-Hex-3-ulose 6-phosphate <=> D-Fructose 6-phosphate. Reaction R05339. No gene is listed for this step.
(3) D-Fructose 6-phosphate <=> D-Fructose 1,6-bisphosphate. ATP + D-Fructose 6-phosphate <=> ADP + D-Fructose 1,6-bisphosphate (R00756, EC 2.7.1.11). Catalysed by 6-phosphofructokinase 1: AV650_03865.
(4) D-Fructose 1,6-bisphosphate <=> D-Glyceraldehyde 3-phosphate. D-Fructose 1,6-bisphosphate <=> Glycerone phosphate + D-Glyceraldehyde 3-phosphate (R01068, EC 4.1.2.13). Catalysed by fructose-bisphosphate aldolase, class II: kbaY (AV650_24190), AV650_25170; fructose-bisphosphate aldolase, class I: AV650_23230.

Further reactions
- N-Acetyl-L-citrulline => L-Citrulline. N-Acetyl-L-citrulline + H2O <=> Acetate + L-Citrulline (R09107, EC 3.5.1.16). Catalysed by acetylornithine deacetylase: AV650_04000.
- L-Threonine => 2-Oxobutanoate. L-Threonine <=> 2-Oxobutanoate + Ammonia (R00996, EC 4.3.1.19). Catalysed by threonine dehydratase: AV650_04175.
- O-Phospho-L-homoserine => L-Threonine. O-Phospho-L-homoserine + H2O <=> L-Threonine + Orthophosphate (R01466, EC 4.2.3.1). Catalysed by threonine synthase: AV650_07280.
- Prephenate => L-Arogenate. Oxaloacetate + L-Arogenate <=> L-Aspartate + Prephenate (R01731, EC 2.6.1.57). Catalysed by aromatic-amino-acid transaminase: AV650_00725, AV650_20010, AV650_27565.
- L-Arogenate => L-Phenylalanine. L-Arogenate <=> L-Phenylalanine + H2O + CO2 (R00691, EC 4.2.1.51, 4.2.1.91). Catalysed by cyclohexadienyl dehydratase: AV650_00735, AV650_27575; chorismate mutase / prephenate dehydratase: pheA.
- D-Ribose 5-phosphate => 5-Phospho-alpha-D-ribose 1-diphosphate. ATP + D-Ribose 5-phosphate <=> AMP + 5-Phospho-alpha-D-ribose 1-diphosphate (R01049, EC 2.7.6.1). Catalysed by ribose-phosphate pyrophosphokinase: AV650_04965, AV650_18775.
- L-Aspartate 4-semialdehyde => L-2,4-Diaminobutanoate. L-Glutamate + L-Aspartate 4-semialdehyde <=> 2-Oxoglutarate + L-2,4-Diaminobutanoate (R06977, EC 2.6.1.76). Catalysed by diaminobutyrate-2-oxoglutarate transaminase: AV650_16685.
- 3-Methyl-2-oxobutanoic acid => alpha-Isopropylmalate. alpha-Isopropylmalate + CoA <=> Acetyl-CoA + 3-Methyl-2-oxobutanoic acid + H2O (R01213, EC 2.3.3.13). Catalysed by 2-isopropylmalate synthase: AV650_07540, AV650_14510.
- alpha-Isopropylmalate => (2R,3S)-3-Isopropylmalate. (2R,3S)-3-Isopropylmalate <=> alpha-Isopropylmalate (R10170, EC 4.2.1.33). Catalysed by 3-isopropylmalate/(R)-2-methylmalate dehydratase large subunit: AV650_07530; 3-isopropylmalate/(R)-2-methylmalate dehydratase small subunit: leuD.
- (2R,3S)-3-Isopropylmalate => 4-Methyl-2-oxopentanoate. (2R,3S)-3-Isopropylmalate + NAD+ <=> 4-Methyl-2-oxopentanoate + CO2 + NADH + H+ (R10052, EC 1.1.1.85). Catalysed by 3-isopropylmalate dehydrogenase: AV650_07535.
- L-Aspartate <=> Oxaloacetate. L-Aspartate + 2-Oxoglutarate <=> Oxaloacetate + L-Glutamate (R00355, EC 2.6.1.1). Catalysed by aspartate aminotransferase: AV650_13380.
- L-Aspartate => L-Asparagine. ATP + L-Aspartate + Ammonia <=> AMP + Diphosphate + L-Asparagine (R00483, EC 6.3.1.1). Catalysed by aspartate--ammonia ligase: AV650_03085.
- L-Aspartate => L-Asparagine. ATP + L-Aspartate + L-Glutamine + H2O <=> AMP + Diphosphate + L-Asparagine + L-Glutamate (R00578, EC 6.3.5.4). Catalysed by asparagine synthase (glutamine-hydrolysing): asnB (AV650_10975).
- L-Glutamate => L-Glutamine. ATP + L-Glutamate + Ammonia <=> ADP + Orthophosphate + L-Glutamine (R00253, EC 6.3.1.2). Catalysed by glutamine synthetase: glnA (AV650_03230).
- L-Glutamine => L-Glutamate. 2 L-Glutamate + NADP+ <=> L-Glutamine + 2-Oxoglutarate + NADPH + H+ (R00114, EC 1.4.1.13). Catalysed by glutamate synthase (NADPH) large chain: gltB (AV650_00140), gltB (AV650_26980); glutamate synthase (NADPH) small chain: AV650_00145, AV650_26985.
- L-Threonine <=> Glycine. L-Threonine <=> Glycine + Acetaldehyde (R00751, EC 4.1.2.48). Catalysed by threonine aldolase: AV650_13090.
- Glycine <=> L-Serine. 5,10-Methylenetetrahydrofolate + Glycine + H2O <=> Tetrahydrofolate + L-Serine (R00945, EC 2.1.2.1). Catalysed by glycine hydroxymethyltransferase: AV650_23570.
- L-Serine => Pyruvate. L-Serine <=> Pyruvate + Ammonia (R00220, EC 4.3.1.17, 4.3.1.19). Catalysed by L-serine dehydratase: AV650_12880, AV650_19125; threonine dehydratase: AV650_04175.
- 2-Oxoglutarate <=> L-Glutamate. L-Alanine + 2-Oxoglutarate <=> Pyruvate + L-Glutamate (R00258, EC 2.6.1.2). Catalysed by alanine-synthesizing transaminase: AV650_21330.
- (S)-1-Pyrroline-5-carboxylate => L-Proline. L-Proline + NAD+ <=> (S)-1-Pyrroline-5-carboxylate + NADH + H+ (R01248, EC 1.5.1.2). Catalysed by pyrroline-5-carboxylate reductase: AV650_25815.
- O-Phospho-L-serine => L-Cysteine. O-Phospho-L-serine + Hydrogen sulfide <=> L-Cysteine + Orthophosphate (R07274, EC 2.5.1.47). Catalysed by cysteine synthase: AV650_09900, AV650_22650.
- O-Acetyl-L-serine => S-Sulfo-L-cysteine. O-Acetyl-L-serine + Thiosulfate <=> S-Sulfo-L-cysteine + Acetate (R03132, EC 2.5.1.144). Catalysed by S-sulfo-L-cysteine synthase (O-acetyl-L-serine-dependent): cysM (AV650_22710).
- L-Histidinol => L-Histidine. L-Histidinol + 2 NAD+ + H2O <=> L-Histidine + 2 NADH + 2 H+ (R01158, EC 1.1.1.23). Catalysed by histidinol dehydrogenase: hisD.
- L-Leucine <=> 4-Methyl-2-oxopentanoate. L-Leucine + 2-Oxoglutarate <=> 4-Methyl-2-oxopentanoate + L-Glutamate (R01090, EC 2.6.1.42). Catalysed by branched-chain amino acid aminotransferase: AV650_04165.

Modules complete in this genome
- Valine/isoleucine biosynthesis, pyruvate => valine / 2-oxobutanoate => isoleucine (M00019)
- Serine biosynthesis, glycerate-3P => serine (M00020)
- Cysteine biosynthesis, serine => cysteine (M00021)
- Shikimate pathway, phosphoenolpyruvate + erythrose-4P => chorismate (M00022)
- Tryptophan biosynthesis, chorismate => tryptophan (M00023)
- Phenylalanine biosynthesis, chorismate => phenylpyruvate => phenylalanine (M00024)
- Tyrosine biosynthesis, chorismate => HPP => tyrosine (M00025)
- Histidine biosynthesis, PRPP => histidine (M00026)
- Ornithine biosynthesis, glutamate => ornithine (M00028)
- Citrate cycle, first carbon oxidation, oxaloacetate => 2-oxoglutarate (M00010)
- Glycolysis, core module involving three-carbon compounds (M00002)
- PRPP biosynthesis, ribose-5P => PRPP (M00005)
- Pentose phosphate pathway, non-oxidative phase, fructose-6P => ribose-5P (M00007)
- Proline biosynthesis, glutamate => proline (M00015)
- Lysine biosynthesis, succinyl-DAP pathway, aspartate => lysine (M00016)
- Methionine biosynthesis, aspartate => homoserine => methionine (M00017)
- Threonine biosynthesis, aspartate => homoserine => threonine (M00018)
- Isoleucine biosynthesis, threonine => 2-oxobutanoate => isoleucine (M00570)
- Leucine biosynthesis, 2-oxoisovalerate => 2-oxoisocaproate (M00432)
- Arginine biosynthesis, ornithine => arginine (M00844)
